One subsystem of AGORA 1.03 Cellulosilyticum lentocellum DSM 5427, a genome-scale metabolic model of Cellulosilyticum lentocellum DSM 5427: 12 reactions and 13 genes.

reaction | equation | compartment | EC | gene rule | PMID
ATP phosphoribosyltransferase | ATP + 5-Phospho-alpha-D-ribose 1-diphosphate -> Diphosphate + 1-(5-Phosphoribosyl)-ATP | cytosol | 2.4.2.17 | g.2732.peg.3108 or (unknown gene and g.2732.peg.3421) | -
phosphoribosyl-ATP pyrophosphatase | H2O + 1-(5-Phosphoribosyl)-ATP -> H+ + Diphosphate + 1-(5-Phosphoribosyl)-AMP | cytosol | 3.6.1.31 | g.2732.peg.3410 and g.2732.peg.3410 | -
phosphoribosyl-AMP cyclohydrolase | H2O + 1-(5-Phosphoribosyl)-AMP -> 1-(5-Phosphoribosyl)-5-[(5-phosphoribosylamino)methylideneamino]imidazole-4-carboxamide | cytosol | 3.5.4.19 | g.2732.peg.3410 and g.2732.peg.3410 | -
1-(5-phosphoribosyl)-5-[(5-phosphoribosylamino)methylideneamino)imidazole-4-carboxamide isomerase | 1-(5-Phosphoribosyl)-5-[(5-phosphoribosylamino)methylideneamino]imidazole-4-carboxamide <-> 5-[(5-phospho-1-deoxyribulos-1-ylamino)methylideneamino]-1-(5-phosphoribosyl)imidazole-4-carboxamide | cytosol | 5.3.1.16 | g.2732.peg.3480 | -
Imidazole-glycerol-3-phosphate synthase | L-glutamine + 5-[(5-phospho-1-deoxyribulos-1-ylamino)methylideneamino]-1-(5-phosphoribosyl)imidazole-4-carboxamide -> 5-Amino-1-(5-Phospho-D-ribosyl)imidazole-4-carboxamide + D-erythro-1-(Imidazol-4-yl)glycerol 3-phosphate + L-glutamate(1-) + H+ | cytosol | 2.4.2.-, 4.1.3.-, 4.3.2. | (g.2732.peg.3622 and unknown gene) or g.2732.peg.3220 | -
imidazoleglycerol-phosphate dehydratase | D-erythro-1-(Imidazol-4-yl)glycerol 3-phosphate -> H2O + 3-(Imidazol-4-yl)-2-oxopropyl phosphate | cytosol | 4.2.1.19 | g.2732.peg.3856 or g.2732.peg.612 | -
Histidinol-phosphate aminotransferase (EC 2.6.1.9) | 2-Oxoglutarate + L-Histidinol phosphate <-> L-glutamate(1-) + 3-(Imidazol-4-yl)-2-oxopropyl phosphate | cytosol | 2.6.1.9 | g.2732.peg.3836 and unknown gene | -
histidinol-phosphatase | H2O + L-Histidinol phosphate -> L-Histidinol + phosphate | cytosol | 3.1.3.15 | g.2732.peg.2235 | -
histidinol dehydrogenase | H2O + L-Histidinol + 2 NAD+ -> 3 H+ + L-histidine + 2 NADH | cytosol | 1.1.1.23 | g.2732.peg.3232 | -
L-histidinol:NAD+ oxidoreductase | L-Histidinol + NAD+ <-> H+ + L-Histidinal + NADH | cytosol | - | g.2732.peg.3232 or g.2732.peg.3232 | -
L-histidinal:NAD+ oxidoreductase | H2O + L-Histidinal + NAD+ -> 2 H+ + L-histidine + NADH | cytosol | - | g.2732.peg.3232 or g.2732.peg.3232 | -
Imidazole Acetaldeyde Dehydrogenase | H2O + imidazole-4-acetaldehyde + NAD+ -> 2 H+ + imidazol-4-ylacetate + NADH | cytosol | 1.2.1.3 | g.2732.peg.1803 or g.2732.peg.2924 | -

Genes: g.2732.peg.3108, g.2732.peg.3421, g.2732.peg.3232, g.2732.peg.2235, g.2732.peg.3836, g.2732.peg.3622, g.2732.peg.3220, g.2732.peg.3856, g.2732.peg.612, g.2732.peg.1803, g.2732.peg.2924, g.2732.peg.3410, g.2732.peg.3480

Subsystem: Histidine metabolism